Citrate cycle (TCA cycle) in Saccharomyces cerevisiae S288C
Subsystem of The Consensus Genome-Scale Metabolic Model of Yeast (vttresearch/Comp2GPR), a genome-scale metabolic model of Saccharomyces cerevisiae S288C. It holds 20 reactions and 27 genes.

1. citrate to cis-aconitate(3-), cytoplasmic, EC 4.2.1.3
   citrate <=> cis-aconitate + H2O  (cytoplasm)
   Genes: ACO2 [YJL200C] or ACO1 [YLR304C]
   Evidence: PMID 15975908

2. cis-aconitate(3-) to isocitrate, EC 4.2.1.3
   cis-aconitate + H2O <=> isocitrate  (cytoplasm)
   Genes: ACO2 [YJL200C] or ACO1 [YLR304C]
   Evidence: PMID 15975908

3. isocitrate dehydrogenase (NADP), EC 1.1.1.42
   isocitrate + NADP(+) <=> 2-oxoglutarate + CO2 + NADPH  (cytoplasm)
   Genes: IDP1 [YDL066W] or IDP2 [YLR174W] or IDP3 [YNL009W]
   Evidence: PMID 9175438

4. fumarase, cytoplasmic, EC 4.2.1.2
   fumarate + H2O <=> (S)-malate  (cytoplasm)
   Genes: FUM1 [YPL262W]
   Evidence: PMID 11585823, 20231875

5. malate dehydrogenase, cytoplasmic, EC 1.1.1.37
   (S)-malate + NAD <=> H+ + NADH + oxaloacetate  (cytoplasm)
   Genes: MDH3 [YDL078C] or MDH1 [YKL085W] or MDH2 [YOL126C]
   Evidence: PMID 11914276

6. isocitrate dehydrogenase (NADP+), peroxisomal, EC 1.1.1.42
   isocitrate + NADP(+) => 2-oxoglutarate + CO2 + NADPH  (peroxisome)
   Genes: IDP1 [YDL066W] or IDP2 [YLR174W] or IDP3 [YNL009W]
   Evidence: PMID 9175438

7. malate dehydrogenase, peroxisomal, EC 1.1.1.37
   (S)-malate + NAD <=> H+ + NADH + oxaloacetate  (peroxisome)
   Genes: MDH3 [YDL078C] or MDH1 [YKL085W] or MDH2 [YOL126C]
   Evidence: PMID 9175438

8. citrate synthase, peroxisomal, EC 2.3.3.16
   acetyl-CoA + H2O + oxaloacetate => citrate + CoA + H+  (peroxisome)
   Genes: CIT2 [YCR005C] or CIT1 [YNR001C] or CIT3 [YPR001W]
   Evidence: PMID 10587442

9. cis-aconitate(3-) to isocitrate, EC 4.2.1.3
   cis-aconitate + H2O <=> isocitrate  (mitochondrion)
   Genes: ACO2 [YJL200C] or ACO1 [YLR304C]
   Evidence: PMID 21623372

10. isocitrate dehydrogenase (NAD+), EC 1.1.1.41
   isocitrate + NAD => 2-oxoglutarate + CO2 + NADH  (mitochondrion)
   Genes: (IDH2 [YOR136W] and IDH1 [YNL037C]) or GND2 [YGR256W] or GND1 [YHR183W]
   Evidence: PMID 1644826

11. oxoglutarate dehydrogenase (lipoamide), EC 1.2.4.2, 1.8.1.4, 2.3.1.61
   2-oxoglutarate + H+ + lipoamide => CO2 + S(8)-succinyldihydrolipoamide  (mitochondrion)
   Genes: KGD2 [YDR148C] and LPD1 [YFL018C] and KGD1 [YIL125W]
   Evidence: PMID 10224250

12. oxoglutarate dehydrogenase (dihydrolipoamide S-succinyltransferase), EC 1.2.4.2, 1.8.1.4, 2.3.1.61
   CoA + S(8)-succinyldihydrolipoamide => dihydrolipoamide + succinyl-CoA  (mitochondrion)
   Genes: KGD2 [YDR148C] and LPD1 [YFL018C] and KGD1 [YIL125W]
   Evidence: PMID 2178788

13. succinate-CoA ligase (ADP-forming), EC 6.2.1.5
   ADP + phosphate + succinyl-CoA => ATP + CoA + succinate  (mitochondrion)
   Genes: LSC2 [YGR244C] and LSC1 [YOR142W]
   Evidence: PMID 9874242

14. fumarate reductase, EC 1.3.1.6
   FADH2 + fumarate <=> FAD + H+ + succinate  (mitochondrion)
   Genes: FRD1 [YEL047C] or OSM1 [YJR051W]
   Evidence: PMID 22672422, 8946166, 9587404
   Note: model.S(606,350) curated (PR #222)

15. succinate dehydrogenase (ubiquinone-6), EC 1.3.5.1
   succinate + ubiquinone-6 <=> fumarate + ubiquinol-6  (mitochondrion)
   Genes: SDH2 [YLL041C] and SDH3 [YKL141W] and SDH4 [YDR178W] and SDH1 [YKL148C]
   Evidence: PMID 9929002

16. fumarase, EC 4.2.1.2
   fumarate + H2O <=> (S)-malate  (mitochondrion)
   Genes: FUM1 [YPL262W]
   Evidence: PMID 9627400

17. malate dehydrogenase, EC 1.1.1.37
   (S)-malate + NAD <=> H+ + NADH + oxaloacetate  (mitochondrion)
   Genes: MDH3 [YDL078C] or MDH1 [YKL085W] or MDH2 [YOL126C]
   Evidence: PMID 9175438

18. citrate synthase, EC 2.3.3.1
   acetyl-CoA + H2O + oxaloacetate => citrate + CoA + H+  (mitochondrion)
   Genes: CIT1 [YNR001C] or CIT3 [YPR001W]
   Evidence: PMID 9140965

19. citrate to cis-aconitate(3-), EC 4.2.1.3
   citrate <=> cis-aconitate + H2O  (mitochondrion)
   Genes: ACO2 [YJL200C] or ACO1 [YLR304C]
   Evidence: PMID 21623372

20. isocitrate dehydrogenase, EC 1.1.1.42
   isocitrate + NADP(+) => 2-oxoglutarate + CO2 + NADPH  (mitochondrion)
   Genes: IDP1 [YDL066W] or IDP2 [YLR174W] or IDP3 [YNL009W]
   Evidence: PMID 1989987, 8099357

Genes: ACO2, ACO1, CIT1, CIT3, CIT2, FUM1, FRD1, OSM1, IDH2, IDH1, GND2, GND1, IDP1, IDP2, IDP3, MDH3, MDH1, MDH2, KGD2, LPD1, KGD1, SDH2, SDH3, SDH4, SDH1, LSC2, LSC1